Arginine biosynthesis - Haemophilus influenzae 477
KEGG pathway hiw00220
Organism: Haemophilus influenzae 477 (Prokaryotes > Bacteria > other Gammaproteobacteria > Haemophilus)
The steps and any description are KEGG's general ones. This genome's genes are matched to them by orthology.
Class: Metabolism > Amino acid metabolism

Arginine biosynthesis, ornithine => arginine (module M00844, complete in this genome)
1. Carbamoyl phosphate + L-Ornithine => L-Citrulline. Carbamoyl phosphate + L-Ornithine <=> Orthophosphate + L-Citrulline (R01398, EC 2.1.3.3). Catalysed by ornithine carbamoyltransferase: argF (NTHI477_01702).
2. L-Citrulline + L-Aspartate => N-(L-Arginino)succinate. ATP + L-Citrulline + L-Aspartate <=> AMP + Diphosphate + N-(L-Arginino)succinate (R01954, EC 6.3.4.5). Catalysed by argininosuccinate synthase: argG (NTHI477_00014).
3. N-(L-Arginino)succinate => L-Arginine + Fumarate. N-(L-Arginino)succinate <=> Fumarate + L-Arginine (R01086, EC 4.3.2.1). Catalysed by argininosuccinate lyase: argH (NTHI477_00893).

Further reactions
Ammonia => L-Glutamine. ATP + L-Glutamate + Ammonia <=> ADP + Orthophosphate + L-Glutamine (R00253, EC 6.3.1.2). Catalysed by glutamine synthetase: glnA (NTHI477_00838).
Ammonia <=> Carbamoyl phosphate. ATP + Ammonia + HCO3- <=> ADP + Carbamoyl phosphate + H2O (R00150, EC 2.7.2.2). Catalysed by carbamate kinase: arcC1 (NTHI477_01701).
L-Glutamate <=> Ammonia. L-Glutamate + NADP+ + H2O <=> 2-Oxoglutarate + Ammonia + NADPH + H+ (R00248, EC 1.4.1.4). Catalysed by glutamate dehydrogenase (NADP+): gdhA (NTHI477_01221).
Urea => Ammonia + HCO3-. Urea + 2 H2O <=> HCO3- + 2 Ammonia (R13420, EC 3.5.1.5). Catalysed by urease subunit alpha: ureC (NTHI477_01648); urease subunit beta: ureB (NTHI477_01649); urease subunit gamma: ureA (NTHI477_01650).
2-Oxoglutarate => L-Glutamate. L-Alanine + 2-Oxoglutarate <=> Pyruvate + L-Glutamate (R00258, EC 2.6.1.2). Catalysed by alanine-synthesizing transaminase: NTHI477_01330.
2-Oxoglutarate => L-Glutamate. L-Aspartate + 2-Oxoglutarate <=> Oxaloacetate + L-Glutamate (R00355, EC 2.6.1.1). Catalysed by aspartate aminotransferase: aspC (NTHI477_00488).

Modules complete in this genome
Arginine biosynthesis, ornithine => arginine (M00844)
